Glycine, serine and threonine metabolism in Clostridioides difficile 630
Subsystem of Clostridium difficile 630 (csbl/Jenior_CdifficileGENRE_2021), a genome-scale metabolic model of Clostridioides difficile 630. It holds 3 reactions and 5 genes.
The model file names no subsystems; reactions are grouped by the subsystem or pathway that their identifiers have in BiGG, VMH, KEGG or MetaCyc, so a group may be only a fragment of its pathway.

- ATP + L-Aspartate -> ADP + 4-Phospho-L-aspartate in the cytosol. ATP:L-aspartate 4-phosphotransferase (EC 2.7.2.4), encoded by 272563.8.peg.1389 or 272563.8.peg.2161.
- NADPH + H+ + 4-Phospho-L-aspartate -> NADP + Phosphate + L-Aspartate4-semialdehyde in the cytosol. L-Aspartate-4-semialdehyde:NADP+ oxidoreductase (phosphorylating) (EC 1.2.1.11), encoded by 272563.8.peg.3377 or 272563.8.peg.3377.
- L-Serine + Tetrahydrofolate -> H2O + Glycine + 5-10-Methylenetetrahydrofolate in the cytosol. 5,10-Methylenetetrahydrofolate:glycine hydroxymethyltransferase (EC 2.1.2.1), encoded by 272563.8.peg.2853 or 272563.8.peg.2962.